Arginine and proline metabolism in Companilactobacillus farciminis KCTC 3681 = DSM 20184
Subsystem of Lactobacillus farciminis KCTC 3681 (Tjmoutinho/Lactobacillus), a genome-scale metabolic model of Companilactobacillus farciminis KCTC 3681 = DSM 20184. It holds 21 reactions and 17 genes.
The model file names no subsystems; reactions are grouped by the subsystem or pathway that their identifiers have in BiGG, VMH, KEGG or MetaCyc, so a group may be only a fragment of its pathway.

reaction | equation | compartment | EC | gene rule | PMID
Creatinine iminohydrolase | H2O + H+ + Creatinine <=> NH3 + N-Methylhydantoin | cytosol | 3.5.4.1, 3.5.4.21 | 936140_._3_._peg_._1592 | -
1-Pyrroline-4-hydroxy-2-carboxylate aminohydrolase (decyclizing) | NH3 + 2,5-Dioxopentanoate => H2O + H+ + 1-Pyrroline-4-hydroxy-2-carboxylate | cytosol | 3.5.4.22 | 936140_._3_._peg_._1594 | -
gamma-glutamyl-gamma aminobutyric acid dehydrogenase | H2O + NADP + gamma-glutamyl-gamma-butyraldehyde => NADPH + 2 H+ + gamma-Glutamyl-GABA | cytosol | 1.2.1.- | 936140_._3_._peg_._968 | -
L-Arginine iminohydrolase | H2O + L-Arginine => NH3 + Citrulline | cytosol | 3.5.3.6 | 936140_._3_._peg_._1060 or 936140_._3_._peg_._1060 | -
N2-Acetyl-L-ornithine:2-oxoglutarate aminotransferase | 2-Oxoglutarate + N-Acetylornithine <=> L-Glutamate + 2-Acetamido-5-oxopentanoate | cytosol | 2.6.1.11 | 936140_._3_._peg_._205 | -
ATP:L-glutamate 5-phosphotransferase | ATP + L-Glutamate <=> ADP + L-Glutamyl 5-phosphate | cytosol | 2.7.2.11 | 936140_._3_._peg_._2345 | -
L-glutamate-5-semialdehyde:NADP+ 5-oxidoreductase (phosphorylating) | NADPH + H+ + L-Glutamyl 5-phosphate => NADP + Phosphate + L-Glutamate5-semialdehyde | cytosol | 1.2.1.41 | 936140_._3_._peg_._2347 | -
L-glutamate 5-semialdehyde dehydratase (spontaneous) | L-Glutamate5-semialdehyde => H2O + H+ + 1-Pyrroline-5-carboxylate | cytosol | - | - | -
L-Proline:NADP+ 5-oxidoreductase | NADP + L-Proline <=> NADPH + 2 H+ + 1-Pyrroline-5-carboxylate | cytosol | 1.5.1.2 | 936140_._3_._peg_._63 | -
L-Proline:NAD+ 5-oxidoreductase | NAD + L-Proline <=> NADH + 2 H+ + 1-Pyrroline-5-carboxylate | cytosol | 1.5.1.2 | 936140_._3_._peg_._63 | -
Acetyl-CoA:L-glutamate N-acetyltransferase | Acetyl-CoA + L-Glutamate => CoA + H+ + N-Acetyl-L-glutamate | cytosol | 2.3.1.1 | 936140_._3_._peg_._203 | -
N2-Acetyl-L-ornithine:L-glutamate N-acetyltransferase | L-Glutamate + N-Acetylornithine <=> Ornithine + N-Acetyl-L-glutamate | cytosol | 2.3.1.35 | 936140_._3_._peg_._203 | -
L-ornithine carboxy-lyase (putrescine-forming) | Ornithine + H+ => CO2 + Putrescine | cytosol | 4.1.1.17 | 936140_._3_._peg_._258 or 936140_._3_._peg_._962 | -
Carbamoyl-phosphate:L-ornithine carbamoyltransferase | Ornithine + Carbamoylphosphate => Phosphate + H+ + Citrulline | cytosol | 2.1.3.3 | 936140_._3_._peg_._1061 | -
ATP:N-acetyl-L-glutamate 5-phosphotransferase | ATP + N-Acetyl-L-glutamate <=> ADP + n-acetylglutamyl-phosphate | cytosol | 2.7.2.8 | 936140_._3_._peg_._204 or 936140_._3_._peg_._204 | -
N-acetyl-L-glutamate-5-semialdehyde:NADP+ 5-oxidoreductase (phosphrylating) | NADPH + H+ + n-acetylglutamyl-phosphate => NADP + Phosphate + 2-Acetamido-5-oxopentanoate | cytosol | 1.2.1.38 | 936140_._3_._peg_._202 | -
4-Guanidinobutanoate amidinohydrolase | H2O + 4-Guanidinobutanoate <=> Urea + GABA | cytosol | 3.5.3.7 | 936140_._3_._peg_._362 | -
4-aminobutanal:NAD+ 1-oxidoreductase | H2O + NAD + 4-Aminobutanal => NADH + 2 H+ + GABA | cytosol | 1.2.1.-, 1.2.1.19, 1.2.1.3 | 936140_._3_._peg_._968 | -
rxn05126 | H2O + NAD + gamma-glutamyl-gamma-butyraldehyde => NADH + 2 H+ + gamma-Glutamyl-GABA | cytosol | 1.2.1.- | 936140_._3_._peg_._968 | -
N2-succinyl-L-arginine iminohydrolase (decarboxylating) | 2 H2O + 2 H+ + N2-Succinyl-L-arginine => CO2 + 2 NH3 + N2-Succinyl-L-ornithine | cytosol | 2.6.1.69, 3.5.3.23 | 936140_._3_._peg_._1060 | -
Urea-1-carboxylate amidohydrolase | H2O + 3 H+ + Allophanate => 2 CO2 + 2 NH3 | cytosol | 3.5.1.54 | 936140_._3_._peg_._520 and 936140_._3_._peg_._521 | -

Genes: 936140_._3_._peg_._2345, 936140_._3_._peg_._203, 936140_._3_._peg_._1592, 936140_._3_._peg_._258, 936140_._3_._peg_._962, 936140_._3_._peg_._1594, 936140_._3_._peg_._968, 936140_._3_._peg_._1060, 936140_._3_._peg_._205, 936140_._3_._peg_._362, 936140_._3_._peg_._204, 936140_._3_._peg_._63, 936140_._3_._peg_._2347, 936140_._3_._peg_._202, 936140_._3_._peg_._520, 936140_._3_._peg_._521, 936140_._3_._peg_._1061